Cardiolipin Biosynthesis CL(a-13:0/i-21:0/i-18:0/i-18:0) (SMP0048381, PW049287)

Organism: Homo sapiens
Category: Disease

Summary
Cardiolipin (CL) is an important component of the inner mitochondrial membrane where it constitutes about 20% of the total lipid composition. It is essential for the optimal function of numerous enzymes that are involved in mitochondrial energy metabolism. (Wikipedia) Cardiolipin biosynthesis occurs mainly in the mitochondria, but there also exists an alternative synthesis route for CDP-diacylglycerol that takes place in the endoplasmic reticulum. This second route may supplement this pathway. All membrane-localized enzymes are coloured dark green in the image. First, dihydroxyacetone phosphate (or glycerone phosphate) from glycolysis is used by the cytosolic enzyme glycerol-3-phosphate dehydrogenase [NAD(+)] to synthesize sn-glycerol 3-phosphate. Second, the mitochondrial outer membrane enzyme glycerol-3-phosphate acyltransferase esterifies an acyl-group to the sn-1 position of sn-glycerol 3-phosphate to form 1-acyl-sn-glycerol 3-phosphate (lysophosphatidic acid or LPA). Third, the enzyme 1-acyl-sn-glycerol-3-phosphate acyltransferase converts LPA into phosphatidic acid (PA or 1,2-diacyl-sn-glycerol 3-phosphate) by esterifying an acyl-group to the sn-2 position of the glycerol backbone. PA is then transferred to the inner mitochondrial membrane to continue cardiolipin synthesis. Fourth, magnesium-dependent phosphatidate cytidylyltransferase catalyzes the conversion of PA into CDP-diacylglycerol. Fifth, CDP-diacylglycerol--glycerol-3-phosphate 3-phosphatidyltransferase synthesizes phosphatidylglycerophosphate (PGP). Sixth, phosphatidylglycerophosphatase and protein-tyrosine phosphatase dephosphorylates PGP to form phosphatidylglycerol (PG). Last, cardiolipin synthase catalyzes the synthesis of cardiolipin by transferring a phosphatidyl group from a second CDP-diacylglycerol to PG. It requires a divalent metal cation cofactor. Newly synthesized cardiolipins undergo remodeling, a process carried out by the enzyme tafazzin. A mutated tafazzin gene disrupts this post-synthetic remodeling and causes Barth syndrome (BTHS), an X-linked human disease (PMID: 16973164). BTHS patients seem to lack acyl specificity and consequently, many potential cardiolipin species can exist (PMID: 16226238).

Steps
1. NADH + Dihydroxyacetone phosphate + Hydrogen Ion => NAD + Glycerol 3-phosphate; catalyst: Glycerol-3-phosphate dehydrogenase [NAD(+)], cytoplasmic (GPD1)
2. Anteisotridecanoyl-CoA + Glycerol 3-phosphate => Coenzyme A + LPA(a-13:0/0:0); catalyst: Glycerol-3-phosphate acyltransferase 1, mitochondrial (GPAM)
3. Isoheneicosanoyl-CoA + LPA(a-13:0/0:0) => Coenzyme A + PA(a-13:0/i-21:0); catalyst: 1-acyl-sn-glycerol-3-phosphate acyltransferase epsilon (AGPAT5)
4. Cytidine triphosphate + PA(a-13:0/i-21:0) => CDP-DG(a-13:0/i-21:0) + Pyrophosphate; catalyst: Phosphatidate cytidylyltransferase 2 (CDS2); EC 2.7.7.41
5. CDP-DG(a-13:0/i-21:0) + Glycerol 3-phosphate => Cytidine monophosphate + PGP(a-13:0/i-21:0); catalyst: CDP-diacylglycerol--glycerol-3-phosphate 3-phosphatidyltransferase, mitochondrial (PGS1); EC 2.7.8.5
6. PGP(a-13:0/i-21:0) + Water => PG(a-13:0/i-21:0) + Phosphate; catalyst: Phosphatidylglycerophosphatase and protein-tyrosine phosphatase 1 (PTPMT1)
7. PG(a-13:0/i-21:0) + CDP-DG(i-18:0/i-18:0) => Cytidine monophosphate + CL(a-13:0/i-21:0/i-18:0/i-18:0); catalyst: Cardiolipin synthase (CRLS1)

Linked pathways
Glycolysis via Dihydroxyacetone phosphate

Proteins
Phosphatidate cytidylyltransferase 2 (CDS2, O95674); Cardiolipin synthase (CRLS1, Q9UJA2); CDP-diacylglycerol--glycerol-3-phosphate 3-phosphatidyltransferase, mitochondrial (PGS1, Q32NB8); Glycerol-3-phosphate acyltransferase 1, mitochondrial (GPAM, Q9HCL2); Glycerol-3-phosphate dehydrogenase [NAD(+)], cytoplasmic (GPD1, P21695); Phosphatidylglycerophosphatase and protein-tyrosine phosphatase 1 (PTPMT1, Q8WUK0); 1-acyl-sn-glycerol-3-phosphate acyltransferase epsilon (AGPAT5, Q9NUQ2)

Metabolites
Anteisotridecanoyl-CoA; CDP-DG(a-13:0/i-21:0); CDP-DG(i-18:0/i-18:0); CL(a-13:0/i-21:0/i-18:0/i-18:0); Coenzyme A; Cytidine monophosphate; Cytidine triphosphate; Dihydroxyacetone phosphate; Glycerol 3-phosphate; Hydrogen Ion; Isoheneicosanoyl-CoA; LPA(a-13:0/0:0); NAD; NADH; PA(a-13:0/i-21:0); PG(a-13:0/i-21:0); PGP(a-13:0/i-21:0); Phosphate; Pyrophosphate; Water

References
PMID 16678169, PMID 21173190, PMID 22409430, PMID 18238778, PMID 16460752, PMID 24549054, PMID 7772607, PMID 14702039, PMID 17974005